KBase model GCF_000981765.1: beta-Alanine metabolism
Organism: Kangiella geojedonensis
3 reactions and 4 genes.
The model file names no subsystems; reactions are grouped by the subsystem or pathway that their identifiers have in BiGG, VMH, KEGG or MetaCyc, so a group may be only a fragment of its pathway.

1. 3-Hydroxypropionyl-CoA hydro-lyase, EC 4.2.1.116, 4.2.1.17
   3-Hydroxypropanoyl-CoA ⇌ H2O + Acrylyl-CoA  (cytosol)
   Genes: TQ33_RS02780 and TQ33_RS00060 and TQ33_RS08150
   KEGG R03045

2. L-aspartate 1-carboxy-lyase (beta-alanine-forming), EC 4.1.1.11, 4.1.1.15
   L-Aspartate + H+ → CO2 + beta-Alanine  (cytosol)
   KEGG R00489

3. (R)-Pantoate:beta-alanine ligase (AMP-forming), EC 6.3.2.1
   ATP + beta-Alanine + Pantoate → PPi + AMP + 2 H+ + PAN  (cytosol)
   Genes: TQ33_RS10190
   KEGG R02473